One subsystem of AGORA2 Escherichia coli 5 0959, a genome-scale metabolic model of Escherichia coli 5 0959, version 2.01: 16 reactions and 18 genes.

- 2-Deoxy-5-hydroxymethylcytidine-5-diphosphate + ATP <-> 2-Deoxy-5-hydroxymethylcytidine-5-triphosphate + ADP in the cytosol. ATP:2-deoxy-5-hydroxymethylcytidine-5-diphosphate phosphotransferase, encoded by WP_000963837.1.
- cytosine + Water + proton -> Ammonium + uracil in the cytosol. Cytosine Deaminase (EC 3.5.4.1), encoded by WP_001370291.1 or EC50959_RS14370. Rhea 20608; KEGG R00974; MetaNetX MNXR96927.
- hydrogenphosphate + Uridine <-> alpha-D-Ribose 1-phosphate + uracil in the cytosol. Pyrimidine-Nucleoside Phosphorylase (Uracil) (EC 2.4.2.2, 2.4.2.3), encoded by WP_000045177.1 or EC50959_RS22340. Rhea 24391; KEGG R01876; MetaNetX MNXR103377.
- dCTP + 2 Water -> dUMP + Ammonium + Diphosphate in the cytosol. dCTP aminohydrolase (dUMP-forming), encoded by WP_000553555.1 or EC50959_RS06350. MetaNetX MNXR93919.
- dUMP + Water -> Deoxyuridine + hydrogenphosphate in the cytosol. 5-Nucleotidase (dUMP) (EC 3.1.3.5, 3.1.3.89), encoded by EC50959_RS13685 or EC50959_RS16670. Rhea 29358; KEGG R02102; MetaNetX MNXR102028.
- 5,6-dihydrouracil + Water -> N-carbamoyl-beta-alaninate + proton in the cytosol. Dihydropyrimidinase (5, 6-Dihydrouracil) (EC 3.5.2.2), encoded by EC50959_RS09280. Rhea 16124; KEGG R02269; MetaNetX MNXR97432.
- 5,6-dihydrothymine + Water -> 3-Ureidoisobutyrate + proton in the cytosol. Dihydropyrimidinase (Dihydrothymine) (EC 3.5.2.2), encoded by EC50959_RS09280. MetaNetX MNXR97433.
- dUTP + Water -> dUMP + proton + Diphosphate in the cytosol. DUTP Diphosphatase (EC 3.6.1.-, 3.6.1.23, 3.6.1.9), encoded by (EC50959_RS21355 or WP_000976070.1) or (EC50959_RS18590 or WP_000892317.1 or WP_001305111.1). Rhea 10251; KEGG R02100; MetaNetX MNXR97822.
- 5-Methylcytosine + Water + proton -> Ammonium + Thymine in the cytosol. 5-Methylcytosine aminohydrolase (EC 3.5.4.1), encoded by EC50959_RS14370 or WP_001370291.1. MetaNetX MNXR83288.
- hydrogenphosphate + Thymidine <-> 2-Deoxy-D-ribose 1-phosphate + Thymine in the cytosol. Thymidine Phosphorylase (EC 2.4.2.2, 2.4.2.4), encoded by WP_000477794.1 or EC50959_RS16035. KEGG R01570; MetaNetX MNXR104887.
- Water + UMP -> hydrogenphosphate + Uridine in the cytosol. 5-Nucleotidase (UMP) (EC 3.1.3.5), encoded by EC50959_RS13685. Rhea 29362; KEGG R00963; MetaNetX MNXR102032.
- dCMP + Water -> Deoxycytidine + hydrogenphosphate in the cytosol. 5-Nucleotidase (dCMP) (EC 3.1.3.5, 3.1.3.89), encoded by EC50959_RS13685. Rhea 29366; KEGG R01664; MetaNetX MNXR102033.
- Deoxycytidine + Water + proton -> Deoxyuridine + Ammonium in the cytosol. Deoxycytidine Deaminase (EC 3.5.4.5), encoded by (EC50959_RS06350 or WP_000553555.1) or EC50959_RS13480. Rhea 13436; KEGG R02485; MetaNetX MNXR97207.
- CMP + Water -> Cytidine + hydrogenphosphate in the cytosol. 5-Nucleotidase (CMP) (EC 3.1.3.5, 3.1.3.91), encoded by EC50959_RS13685. Rhea 29370; KEGG R00511; MetaNetX MNXR102034.
- Cytidine + Water + proton -> Ammonium + Uridine in the cytosol. Cytidine Deaminase (EC 3.5.4.5), encoded by (WP_000553555.1 or EC50959_RS06350) or EC50959_RS13480. Rhea 16072; KEGG R01878; MetaNetX MNXR97039.
- dTMP + Water -> hydrogenphosphate + Thymidine in the cytosol. 5-Nucleotidase (dTMP) (EC 3.1.3.35, 3.1.3.5, 3.1.3.89), encoded by EC50959_RS13685. Rhea 11083; KEGG R01569; MetaNetX MNXR102035.

Genes: WP_000963837.1, WP_001370291.1, EC50959_RS14370, WP_000553555.1, EC50959_RS06350, EC50959_RS13480, EC50959_RS09280, EC50959_RS21355, WP_000976070.1, EC50959_RS18590, WP_000892317.1, WP_001305111.1, EC50959_RS13685, EC50959_RS16670, WP_000045177.1, EC50959_RS22340, WP_000477794.1, EC50959_RS16035

Subsystem: Pyrimidine catabolism